Ubiquinone and other terpenoid-quinone biosynthesis in Staphylococcus epidermidis NIHLM061
Subsystem of AGORA2 Staphylococcus epidermidis NIHLM061, a genome-scale metabolic model of Staphylococcus epidermidis NIHLM061, version 2.01. It holds 24 reactions and 10 genes.

reaction | equation | compartment | EC | gene rule | PMID
CHRPL: Chorismate pyruvate lyase | chorismate => 4-hydroxybenzoate + Pyruvate | cytosol | 4.1.3.40 | - | -
HBZOPT: Hydroxybenzoate octaprenyltransferase | 4-hydroxybenzoate + all-trans-Octaprenyl diphosphate => 3-Octaprenyl-4-hydroxybenzoate + Diphosphate | cytosol | 2.5.1.39 | - | -
OPHBDC: Octaprenyl-hydroxybenzoate decarboxylase | 3-Octaprenyl-4-hydroxybenzoate + proton => 2-Octaprenylphenol + Carbon dioxide | cytosol | 4.1.1.- | - | -
OPHHX3: 2-Octaprenylphenol hydroxylase (anaerobic) | 2-Octaprenylphenol + 2 ATP + 3 Water + Nicotinamide adenine dinucleotide => 2-Octaprenyl-6-hydroxyphenol + 2 ADP + 3 proton + Nicotinamide adenine dinucleotide - reduced + 2 hydrogenphosphate | cytosol | - | - | -
OHPHM: 2-octaprenyl-6-hydroxyphenol methylase | 2-Octaprenyl-6-hydroxyphenol + S-Adenosyl-L-methionine => 2-Octaprenyl-6-methoxyphenol + S-Adenosyl-L-homocysteine + proton | cytosol | 2.1.1.222, 2.1.1.64 | - | -
OMPHHX3: 2-octaprenyl-6-methoxyphenol hydroxylase (anaerobic) | 2-Octaprenyl-6-methoxyphenol + 2 ATP + 3 Water + Nicotinamide adenine dinucleotide => 2-Octaprenyl-6-methoxy-1,4-benzoquinol + 2 ADP + 3 proton + Nicotinamide adenine dinucleotide - reduced + 2 hydrogenphosphate | cytosol | 1.14.13.- | - | -
OMBZLM: 2-Octaprenyl-6-methoxy-benzoquinol methylase | 2-Octaprenyl-6-methoxy-1,4-benzoquinol + S-Adenosyl-L-methionine => 2-Octaprenyl-3-methyl-6-methoxy- 1,4-benzoquinol + S-Adenosyl-L-homocysteine + proton | cytosol | 2.1.1.201 | - | -
OMMBLHX3: 2-Octaprenyl-3-methyl-6-methoxy-1,4-benzoquinol hydroxylase (anaerobic) | 2-Octaprenyl-3-methyl-6-methoxy- 1,4-benzoquinol + 2 ATP + 3 Water + Nicotinamide adenine dinucleotide => 2-Octaprenyl-3-methyl-5-hydroxy-6-methoxy-1,4-benzoquinol + 2 ADP + 3 proton + Nicotinamide adenine dinucleotide - reduced + 2 hydrogenphosphate | cytosol | 1.14.13.- | - | -
DMQMT: 3-Dimethylubiquinonol 3-methyltransferase | 2-Octaprenyl-3-methyl-5-hydroxy-6-methoxy-1,4-benzoquinol + S-Adenosyl-L-methionine => S-Adenosyl-L-homocysteine + proton + Ubiquinol-8 | cytosol | 2.1.1.64 | - | -
AMMQT72: S-adenosylmethione,2-demthylmenaquinone methyltransferase (menaquinone 7) | S-Adenosyl-L-homocysteine + Menaquinol 7 + Nicotinamide adenine dinucleotide phosphate => 2-Demethylmenaquinone 7 + S-Adenosyl-L-methionine + Nicotinamide adenine dinucleotide phosphate - reduced | cytosol | - | - | -
DHNAOT7: 1,4-dihydroxy-2-naphthoate polyprenyltransferase | 2-Demethylmenaquinone 7 + Carbon dioxide + Nicotinamide adenine dinucleotide - reduced + Diphosphate => 1,4-Dihydroxy-2-naphthoate + all-trans-Heptaprenyl diphosphate + Nicotinamide adenine dinucleotide | cytosol | 2.5.1.74 | - | -
DHNAOT: 1,4-dihydroxy-2-naphthoate octaprenyltransferase | 1,4-Dihydroxy-2-naphthoate + all-trans-Octaprenyl diphosphate => 2-Demethylmenaquinone 8 + Carbon dioxide + proton + Diphosphate | cytosol | - | 979204.3.1052.peg | -
AMMQT8r: S-adenosylmethione:2-demthylmenaquinone methyltransferase (menaquinone 8) | 2-Demethylmenaquinone 8 + S-Adenosyl-L-methionine <=> S-Adenosyl-L-homocysteine + proton + Menaquinone 8 | cytosol | - | 979204.3.653.peg | -
DHNAOT4: 1,4-dihydroxy-2-naphthoate octaprenyltransferase | 1,4-Dihydroxy-2-naphthoate + proton + all-trans-Octaprenyl diphosphate => 2-Demethylmenaquinol 8 + Carbon dioxide + Diphosphate | cytosol | 2.5.1.74 | - | -
AMMQLT8: S-adenosylmethione:2-demthylmenaquinole methyltransferase (menaquinone 8) | 2-Demethylmenaquinol 8 + S-Adenosyl-L-methionine => S-Adenosyl-L-homocysteine + proton + Menaquinol 8 | cytosol | 2.1.1.163 | - | -
2S6HCC: 2 succinyl 6 hydroxy 2 4 cyclohexadiene 1 carboxylate synthase | 2-Oxoglutarate + proton + Isochorismate <=> 2-Succinyl-6-hydroxy-2,4-cyclohexadiene-1-carboxylate + Carbon dioxide + Pyruvate | cytosol | 4.2.99.20, 2.2.1.9 | - | -
SUCBZS: O-succinylbenzoate-CoA synthase | 2-Succinyl-6-hydroxy-2,4-cyclohexadiene-1-carboxylate => Water + o-Succinylbenzoate | cytosol | 4.2.1.- | 979204.3.364.peg | -
SUCBZL: o-succinylbenzoate-CoA ligase | ATP + Coenzyme A + o-Succinylbenzoate => AMP + Diphosphate + O-Succinylbenzoyl-CoA | cytosol | 6.2.1.26 | 979204.3.363.peg | -
DHNAS: 1,4-dihydroxy-2-naphthoyl-CoA synthase | proton + O-Succinylbenzoyl-CoA => 1,4-Dihydroxy-2-naphthoyl-CoA + Water | cytosol | - | HMPREF9990_RS06715 | -
NCOAH: 1,4-dihydroxy-2-naphthoyl-CoA hydrolase | 1,4-Dihydroxy-2-naphthoyl-CoA + Water => Coenzyme A + 1,4-Dihydroxy-2-naphthoate + proton | cytosol | - | 979204.3.1180.peg | -
NPHS: naphthoate synthase | O-Succinylbenzoyl-CoA => Coenzyme A + 1,4-Dihydroxy-2-naphthoate | cytosol | 4.1.3.36 | 979204.3.1048.peg | -
ICHORS: isochorismate synthase | chorismate <=> Isochorismate | cytosol | 5.4.99.6 | 979204.3.1051.peg | -
SEPHCHS: 2-succinyl-5-enolpyruvyl-6-hydroxy-3-cyclohexene-1-carboxylic-acid synthase | 2-Oxoglutarate + proton + Isochorismate => 2-Succinyl-5-enolpyruvyl-6-hydroxy-3-cyclohexene-1-carboxylate + Carbon dioxide | cytosol | 2.2.1.9 | 979204.3.1050.peg | -
SHCHCS3: 2-succinyl-6-hydroxy-2,4-cyclohexadiene-1-carboxylate synthase | 2-Succinyl-5-enolpyruvyl-6-hydroxy-3-cyclohexene-1-carboxylate => 2-Succinyl-6-hydroxy-2,4-cyclohexadiene-1-carboxylate + Pyruvate | cytosol | 4.2.99.20 | 979204.3.1049.peg | -